Histidine metabolism in Parasphaerochaeta coccoides DSM 17374
Subsystem of KBase model GCF_000208385.1, a genome-scale metabolic model of Parasphaerochaeta coccoides DSM 17374. It holds 11 reactions and 9 genes.
The model file names no subsystems; reactions are grouped by the subsystem or pathway that their identifiers have in BiGG, VMH, KEGG or MetaCyc, so a group may be only a fragment of its pathway.

reaction | equation | compartment | EC | gene rule | PMID
rxn02320_c0: 5-Amino-2-oxopentanoate:2-oxoglutarate aminotransferase | 2-Oxoglutarate + L-histidinol-phosphate ⇌ L-Glutamate + imidazole acetol-phosphate | cytosol | 2.6.1.9 | SPICO_RS07275 | -
rxn00789_c0: 1-(5-phospho-D-ribosyl)-ATP:diphosphate phospho-alpha-D-ribosyl-transferase | ATP + PRPP → PPi + H+ + Phosphoribosyl-ATP | cytosol | 2.4.2.17 | SPICO_RS07285 | -
rxn02834_c0: Phosphoribosyl-ATP pyrophosphohydrolase | H2O + Phosphoribosyl-ATP → PPi + 2 H+ + Phosphoribosyl-AMP | cytosol | 3.6.1.31 | SPICO_RS07250 | -
rxn02835_c0: 1-(5-phospho-D-ribosyl)-AMP 1,6-hydrolase | H2O + Phosphoribosyl-AMP ⇌ phosphoribosylformiminoaicar-phosphate | cytosol | 3.5.4.19 | SPICO_RS07250 | -
rxn03175_c0: N-(5'-Phospho-D-ribosylformimino)-5-amino-1- (5''-phospho-D-ribosyl)-4-imidazolecarboxamide ketol-isomerase | H+ + phosphoribosylformiminoaicar-phosphate ⇌ phosphoribulosylformimino-AICAR-phosphate | cytosol | 5.3.1.16 | SPICO_RS07260 | -
rxn03135_c0: Imidazole-glycerol-3-phosphate synthase | L-Glutamine + phosphoribulosylformimino-AICAR-phosphate → L-Glutamate + 2 H+ + D-erythro-imidazol-glycerol-phosphate + AICAR | cytosol | 2.4.2.-, 4.1.3.-, 4.3.2.10 | SPICO_RS07265 and SPICO_RS07255 | -
rxn02473_c0: D-erythro-1-(Imidazol-4-yl)glycerol 3-phosphate hydro-lyase | D-erythro-imidazol-glycerol-phosphate → H2O + imidazole acetol-phosphate | cytosol | 4.2.1.19 | SPICO_RS07270 | -
rxn02160_c0: L-Histidinol-phosphate phosphohydrolase | H2O + L-histidinol-phosphate → Phosphate + L-Histidinol | cytosol | 3.1.3.15 | SPICO_RS07270 | -
rxn02159_c0: L-Histidinol:NAD+ oxidoreductase | NAD + L-Histidinol ⇌ NADH + H+ + L-Histidinal | cytosol | 1.1.1.23 | SPICO_RS07280 | -
rxn00863_c0: L-Histidinal:NAD+ oxidoreductase | H2O + NAD + L-Histidinal → NADH + 2 H+ + L-Histidine | cytosol | 1.1.1.23 | SPICO_RS07280 | -
rxn02853_c0: Imidazole acetaldehyde:NAD+ oxidoreductase | H2O + NAD + Imidazole acetaldehyde → NADH + 2 H+ + 4-Imidazoleacetate | cytosol | 1.2.1.3 | SPICO_RS04605 | -

Genes: SPICO_RS07275, SPICO_RS07285, SPICO_RS07270, SPICO_RS07280, SPICO_RS07250, SPICO_RS07260, SPICO_RS07265, SPICO_RS07255, SPICO_RS04605